One subsystem of Path2Models BMID000000142258, a genome-scale metabolic model of Thermoanaerobacterium thermosaccharolyticum M0795: 8 reactions and 11 genes.
The model assigns no subsystems; reactions are grouped by the KEGG pathway of their KEGG reaction, so a group may be only a fragment of its pathway. Arrows are two-way because the pipeline did not curate directions.

reaction | equation | compartment | EC | gene rule | PMID
ATP:(R)-glycerate 3-phosphotransferase | H(+) + 3-phospho-D-glycerate + ADP <-> D-glycerate + ATP | intracellular | 2.7.1.31 | Thethe_02636 | -
UDPglucose:1,2-diacylglycerol 3-D-glucosyltransferase | H(+) + UDP + 3-D-Glucosyl-1,2-diacylglycerol <-> UDP-D-glucose(2-) + 1,2-diacyl-sn-glycerol | intracellular | 2.4.1.157 | Thethe_00220 | -
ATP:1,2-diacylglycerol 3-phosphotransferase | H(+) + a 1,2-diacylglycerol-3-phosphate + ADP <-> ATP + 1,2-diacyl-sn-glycerol | intracellular | 2.7.1.107 | Thethe_01150 | -
1,2-diacyl-sn-glycerol 3-phosphate phosphohydrolase | 1,2-diacyl-sn-glycerol + phosphate <-> a 1,2-diacylglycerol-3-phosphate + H2O | intracellular | 3.1.3.4, 3.1.3.81 | Thethe_01150 | -
acyl-CoA:1-acyl-sn-glycerol-3-phosphate 2-O-acyltransferase | a 1,2-diacylglycerol-3-phosphate + CoA <-> 1-acyl-sn-glycerol 3-phosphate + acyl-CoA | intracellular | 2.3.1.51 | Thethe_00488 or Thethe_01326 or Thethe_02106 | -
acyl-CoA:sn-glycerol-3-phosphate 1-O-acyltransferase | CoA + 1-acyl-sn-glycerol 3-phosphate <-> acyl-CoA + sn-glycerol 3-phosphate(2-) | intracellular | 2.3.1.15 | Thethe_01463 or Thethe_01751 | -
ATP:glycerone phosphotransferase | H(+) + ADP + glycerone phosphate <-> ATP + glycerone | intracellular | 2.7.1.29 | Thethe_00588 or Thethe_00589 | -
Digalactosyl-diacylglycerol galactohydrolase | 3-[alpha-D-galactosyl-(1->6)-beta-D-galactosyl]-1,2-diacyl-sn-glycerol + H2O <-> D-galactopyranose + 1,2-diacyl-3-beta-D-galactosyl-sn-glycerol | intracellular | 3.2.1.22 | Thethe_02447 | -

Subsystem: Glycerolipid metabolism